Folate biosynthesis in Fervidobacterium pennivorans (strain DSM 9078 / Ven5)
Subsystem of Path2Models BMID000000141569, a genome-scale metabolic model of Fervidobacterium pennivorans (strain DSM 9078 / Ven5). It holds 15 reactions and 6 genes.
The model assigns no subsystems; reactions are grouped by the KEGG pathway of their KEGG reaction, so a group may be only a fragment of its pathway. Arrows are two-way because the pipeline did not curate directions.

1. dihydrofolate:NAD+ oxidoreductase, EC 1.5.1.3
   H(+) + NADH(2-) + folate ⇌ dihydrofolate(2-) + NAD(+)  (intracellular)
   Genes: Ferpe_0028

2. 5,6,7,8-tetrahydrofolate:NAD+ oxidoreductase, EC 1.5.1.3
   H(+) + NADH(2-) + dihydrofolate(2-) ⇌ (6S)-5,6,7,8-tetrahydrofolate + NAD(+)  (intracellular)
   Genes: Ferpe_0028

3. 5,6,7,8-tetrahydrofolate:NAD+ oxidoreductase, EC 1.5.1.3
   2 H(+) + 2 NADH(2-) + folate ⇌ (6S)-5,6,7,8-tetrahydrofolate + 2 NAD(+)  (intracellular)
   Genes: Ferpe_0028

4. 5,6,7,8-tetrahydrofolate:NADP+ oxidoreductase, EC 1.5.1.3
   H(+) + dihydrofolate(2-) + NADPH ⇌ NADP(+) + (6S)-5,6,7,8-tetrahydrofolate  (intracellular)
   Genes: Ferpe_0028

5. dihydrofolate:NADP+ oxidoreductase, EC 1.5.1.3
   H(+) + NADPH + folate ⇌ dihydrofolate(2-) + NADP(+)  (intracellular)
   Genes: Ferpe_0028

6. 7,8-dihydropteroate:L-glutamate ligase (ADP-forming), EC 6.3.2.12, 6.3.2.17
   H(+) + dihydrofolate(2-) + ADP + phosphate ⇌ ATP + L-glutamate + 7,8-dihydropteroate  (intracellular)
   Genes: Ferpe_0757

7. 2-amino-4-hydroxy-6-hydroxymethyl-7,8-dihydropteridine-diphosphate:4-aminobenzoate 2-amino-4-hydroxydihydropteridine-6-methenyltransferase, EC 2.5.1.15
   2-Amino-4-hydroxy-6-hydroxymethyl-7,8-dihydropteridine diphosphate + 4-aminobenzoate ⇌ diphosphate(3-) + 7,8-dihydropteroate  (intracellular)
   Genes: Ferpe_0336

8. 2-amino-4-hydroxy-6-hydroxymethyl-7,8-dihydropteridine:4-aminobenzoate 2-amino-4-hydroxydihydropteridine-6-methenyltransferase, EC 2.5.1.15
   H2O + 7,8-dihydropteroate ⇌ 4-aminobenzoate + 2-amino-6-(hydroxymethyl)-7,8-dihydropteridin-4-ol  (intracellular)
   Genes: Ferpe_0336

9. ATP:2-amino-4-hydroxy-6-hydroxymethyl-7,8-dihydropteridine 6'-pyrophosphotransferase, EC 2.7.6.3
   H(+) + 2-Amino-4-hydroxy-6-hydroxymethyl-7,8-dihydropteridine diphosphate + AMP ⇌ ATP + 2-amino-6-(hydroxymethyl)-7,8-dihydropteridin-4-ol  (intracellular)
   Genes: Ferpe_2027

10. Tetrahydrofolyl-[Glu](n):L-glutamate gamma-ligase (ADP-forming), EC 6.3.2.17
   Tetrahydrofolyl-[Glu](n) + ATP + L-glutamate ⇌ Tetrahydrofolyl-[Glu](n) + ADP + phosphate  (intracellular)
   Genes: Ferpe_0757

11. Tetrahydrofolate:L-glutamate gamma-ligase (ADP-forming), EC 6.3.2.17
   ATP + (6S)-5,6,7,8-tetrahydrofolate + L-glutamate ⇌ a tetrahydrofolate-glutamate + ADP + phosphate  (intracellular)
   Genes: Ferpe_0757

12. 5,6,7,8-tetrahydrofolate:NADP+ oxidoreductase, EC 1.5.1.3
   2 H(+) + 2 NADPH + folate ⇌ 2 NADP(+) + (6S)-5,6,7,8-tetrahydrofolate  (intracellular)
   Genes: Ferpe_0028

13. 2-Amino-4-hydroxy-6-(erythro-1,2,3-trihydroxypropyl) dihydropteridine triphosphate phosphohydrolase (alkaline optimum), EC 3.1.3.1
   3 H2O + 7,8-dihydroneopterin 3'-triphosphate(4-) ⇌ 2 H(+) + 3 phosphate + 7,8-dihydroneopterin  (intracellular)
   Genes: Ferpe_2003

14. 2-amino-4-hydroxy-6-(erythro-1,2,3-trihydroxypropyl) dihydropteridine triphosphate lyase, EC 4.2.3.12
   H(+) + triphosphate(4-) + 6-pyruvoyl-5,6,7,8-tetrahydropterin ⇌ H(+) + 7,8-dihydroneopterin 3'-triphosphate(4-)  (intracellular)
   Genes: Ferpe_2054

15. 7,8-dihydroneopterin 3'-triphosphate acetaldehyde-lyase (6-carboxy-5,6,7,8-tetrahydropterin and triphosphate-forming), EC 4.1.2.50
   H(+) + H2O + 7,8-dihydroneopterin 3'-triphosphate(4-) ⇌ 2 H(+) + 6-carboxy-5,6,7,8-tetrahydropterin + triphosphate(4-) + acetaldehyde  (intracellular)
   Genes: Ferpe_2054

Genes: Ferpe_0028, Ferpe_0757, Ferpe_0336, Ferpe_2027, Ferpe_2003, Ferpe_2054